GFM_MEintmetabat3864_SEED_model (celawson87/reverseEcology): Pantothenate and CoA biosynthesis
Organism: an organism or community that the file does not name
4 reactions and 2 genes.
The model file names no subsystems; reactions are grouped by the subsystem or pathway that their identifiers have in BiGG, VMH, KEGG or MetaCyc, so a group may be only a fragment of its pathway.

1. phosphopantothenate-cysteine ligase (rxn09177_c0), EC 6.3.2.5
   L-Cysteine + 4-phosphopantothenate + CTP -> PPi + (R)-4'-Phosphopantothenoyl-L-cysteine + CMP  (cytosol_0)
   Genes: kb|g.236119.CDS.642

2. N-[(R)-4'-Phosphopantothenoyl]-L-cysteine carboxy-lyase (rxn02341_c0), EC 4.1.1.36
   H+ + (R)-4'-Phosphopantothenoyl-L-cysteine -> CO2 + Phosphopantetheine  (cytosol_0)
   Genes: kb|g.236119.CDS.642 and kb|g.236119.CDS.642

3. ATP:pantetheine-4'-phosphate adenylyltransferase (rxn02175_c0), EC 2.7.7.3
   ATP + Phosphopantetheine <-> Dephospho-CoA + PPi  (cytosol_0)
   Genes: kb|g.236119.CDS.186

4. (R)-4'-Phosphopantothenate:L-cysteine ligase (rxn12512_c0), EC 6.3.2.5
   ATP + L-Cysteine + 4-phosphopantothenate -> AMP + PPi + (R)-4'-Phosphopantothenoyl-L-cysteine  (cytosol_0)
   Genes: kb|g.236119.CDS.642